Riboflavin metabolism in an organism or community that the file does not name
Subsystem of model_1 (rafaefarrukh/BSc_Thesis), a genome-scale metabolic model of an organism or community that the file does not name. It holds 3 reactions and 3 genes.
The model file names no subsystems; reactions are grouped by the subsystem or pathway that their identifiers have in BiGG, VMH, KEGG or MetaCyc, so a group may be only a fragment of its pathway.

1. Acid phosphatase (FMN) (ACP1_FMN), EC 3.1.3.102, 3.1.3.2
   FMN C17H19N4O9P + H2O → Phosphate + Riboflavin C17H20N4O6  (cytosol)
   Genes: BHNFPM_04145

2. GTP cyclohydrolase II (GTPCII)
   GTP + 3 H2O → 2 5 Diamino 6 hydroxy 4 5 phosphoribosylamino pyrimidine + Formate + 2 H+ + Diphosphate  (cytosol)
   Genes: BHNFPM_02563

3. Diaminohydroxyphosphoribosylaminopyrimidine deaminase (DHPPDA)
   2 5 Diamino 6 hydroxy 4 5 phosphoribosylamino pyrimidine + H2O + H+ → 5-Amino-6-(5'-phosphoribosylamino)uracil + Ammonium  (cytosol)
   Genes: BHNFPM_02565